SRR9220216.asm1 (Gibbons-Lab/2021_microbiome_course_data): Glutathione metabolism
Organism: an organism or community that the file does not name
3 reactions and 4 genes.
The model file names no subsystems; reactions are grouped by the subsystem or pathway that their identifiers have in BiGG, VMH, KEGG or MetaCyc, so a group may be only a fragment of its pathway.

1. Glutathione peroxidase, EC 1.11.1.9
   2 Reduced glutathione + Hydrogen peroxide => Oxidized glutathione + 2 H2O  (extracellular space)
   Genes: k141_119_19

2. Glutathione peridoxase, EC 1.11.1.9
   2 Reduced glutathione + Hydrogen peroxide => Oxidized glutathione + 2 H2O  (cytosol)
   Genes: k141_119_19 or k141_178_22 or k141_240_41

3. Glutathione hydralase (periplasmic), EC 3.4.19.13
   Reduced glutathione + H2O => Cys Gly + L-Glutamate  (cytosol)
   Genes: k141_171_105

Genes: k141_119_19, k141_178_22, k141_240_41, k141_171_105